A KEGG organism pathway
Organism: Lacticaseibacillus huelsenbergensis (Prokaryotes > Bacteria > Bacilli > Lacticaseibacillus)
Genes are placed on KEGG's reference pathway by orthology. The organism may not use every step.
Only part of this genome's gene assignments is listed here. (part 3 of 3)

[Further reactions]
  D-Fructose 1-phosphate <=> Glycerone phosphate. D-Fructose 1-phosphate <=> Glycerone phosphate + D-Glyceraldehyde (R02568, EC 4.1.2.13). Catalysed by fructose-bisphosphate aldolase, class II: LHUE1_001446.
  D-Fructose 1-phosphate <=> D-Fructose 1,6-bisphosphate. ATP + D-Fructose 1-phosphate <=> ADP + D-Fructose 1,6-bisphosphate (R13203, EC 2.7.1.56). Catalysed by 1-phosphofructokinase: pfkB (LHUE1_002413).
  D-Mannose <=> D-Mannose 6-phosphate. Protein N(pi)-phospho-L-histidine + D-Mannose <=> Protein histidine + D-Mannose 6-phosphate (R02630, EC 2.7.1.191). Catalysed by mannose PTS system EIIAB component: LHUE1_000988.
  D-Fructose <=> D-Fructose 1-phosphate. Protein N(pi)-phospho-L-histidine + D-Fructose <=> Protein histidine + D-Fructose 1-phosphate (R03232, EC 2.7.1.202). Catalysed by fructose PTS system EIIA component: LHUE1_001459; fructose PTS system EIIB component: LHUE1_001448.
  beta-D-Glucose <=> beta-D-Glucose 6-phosphate. ATP + beta-D-Glucose <=> ADP + beta-D-Glucose 6-phosphate (R01600, EC 2.7.1.2). Catalysed by glucokinase: LHUE1_002695.
  CTP <=> CMP. CTP + H2O <=> CMP + Diphosphate (R00515, EC 3.6.1.-). Catalysed by nucleoside triphosphate pyrophosphatase: LHUE1_000336.
  Cytidine <=> Uridine. Cytidine + H2O <=> Uridine + Ammonia (R01878, EC 3.5.4.5). Catalysed by cytidine deaminase: LHUE1_002564.
  Cytidine <=> Cytosine. Cytidine + Orthophosphate <=> Cytosine + alpha-D-Ribose 1-phosphate (R02296, EC 2.4.2.2). Catalysed by pyrimidine-nucleoside phosphorylase: LHUE1_000311.
  CMP <=> Cytidine. ATP + Cytidine <=> ADP + CMP (R00513, EC 2.7.1.48). Catalysed by uridine kinase: udk (LHUE1_002705).
  CMP <=> Cytidine. UTP + Cytidine <=> UDP + CMP (R00516). Catalysed by uridine kinase: udk.
  CMP <=> Cytidine. GTP + Cytidine <=> GDP + CMP (R00517, EC 2.7.1.48). Catalysed by uridine kinase: udk.
  CMP <=> Cytidine. dATP + Cytidine <=> dADP + CMP (R01548). Catalysed by uridine kinase: udk.
  CMP <=> Cytidine. dGTP + Cytidine <=> dGDP + CMP (R02091). Catalysed by uridine kinase: udk.
  CMP <=> Cytidine. dCTP + Cytidine <=> dCDP + CMP (R02371). Catalysed by uridine kinase: udk.
  CMP <=> Cytidine. dUTP + Cytidine <=> dUDP + CMP (R02372). Catalysed by uridine kinase: udk.
  CDP <=> CMP. ATP + CMP <=> ADP + CDP (R00512, EC 2.7.4.25). Catalysed by CMP/dCMP kinase: cmk (LHUE1_002441).
  CTP <=> dCTP. dCTP + Thioredoxin disulfide + H2O <=> CTP + Thioredoxin (R02022, EC 1.17.4.2). Catalysed by ribonucleoside-triphosphate reductase (thioredoxin): nrdJ.
  dUTP <=> UTP. dUTP + Thioredoxin disulfide + H2O <=> UTP + Thioredoxin (R02023, EC 1.17.4.2). Catalysed by ribonucleoside-triphosphate reductase (thioredoxin): nrdJ.
  dUDP <=> dUMP. ATP + dUMP <=> ADP + dUDP (R02098, EC 2.7.4.9). Catalysed by dTMP kinase: tmk.
  dUMP <=> dCMP. dCMP + H2O <=> dUMP + Ammonia (R01663, EC 3.5.4.12). Catalysed by dCMP deaminase: LHUE1_002538.
  dUTP <=> UTP. UTP + Formate <=> dUTP + CO2 + H2O (R11635, EC 1.1.98.6). Catalysed by ribonucleoside-triphosphate reductase (formate): nrdD.
  CTP <=> dCTP. CTP + Formate <=> dCTP + CO2 + H2O (R11636, EC 1.1.98.6). Catalysed by ribonucleoside-triphosphate reductase (formate): nrdD.
  L-Serine <=> Dehydroalanine. L-Serine <=> Dehydroalanine + H2O (R00590, EC 4.3.1.17). Catalysed by L-serine dehydratase: sdaAB, sdaAA.
  Chitobiose <=> N-Acetyl-D-glucosamine. Chitobiose + H2O <=> 2 N-Acetyl-D-glucosamine (R00022, EC 3.2.1.52). Catalysed by hexosaminidase: LHUE1_001373.
  Hydroxyproline <=> L-1-Pyrroline-3-hydroxy-5-carboxylate. Hydroxyproline + NAD+ <=> L-1-Pyrroline-3-hydroxy-5-carboxylate + NADH + H+ (R03291, EC 1.5.1.2). Catalysed by pyrroline-5-carboxylate reductase: proC.
  Hydroxyproline <=> L-1-Pyrroline-3-hydroxy-5-carboxylate. Hydroxyproline + NADP+ <=> L-1-Pyrroline-3-hydroxy-5-carboxylate + NADPH + H+ (R03293, EC 1.5.1.2). Catalysed by pyrroline-5-carboxylate reductase: proC.
  UMP <=> UTP. UTP + H2O <=> UMP + Diphosphate (R00662, EC 3.6.1.-). Catalysed by nucleoside triphosphate pyrophosphatase: LHUE1_000336.
  UMP <=> Uracil. UMP + Diphosphate <=> Uracil + 5-Phospho-alpha-D-ribose 1-diphosphate (R00966, EC 2.4.2.9). Catalysed by uracil phosphoribosyltransferase: upp (LHUE1_002239); pyrimidine operon attenuation protein / uracil phosphoribosyltransferase: pyrR (LHUE1_002512).
  UMP <=> Uridine. UTP + Uridine <=> UDP + UMP (R00967). Catalysed by uridine kinase: udk.
  UMP <=> Uridine. GTP + Uridine <=> GDP + UMP (R00968, EC 2.7.1.48). Catalysed by uridine kinase: udk.
  UMP <=> Uridine. ITP + Uridine <=> IDP + UMP (R00970). Catalysed by uridine kinase: udk.
  UMP <=> Uridine. dGTP + Uridine <=> dGDP + UMP (R01880). Catalysed by uridine kinase: udk.
  UMP <=> Uridine. dTTP + Uridine <=> dTDP + UMP (R02097). Catalysed by uridine kinase: udk.
  UMP <=> Uridine. dCTP + Uridine <=> dCDP + UMP (R02327). Catalysed by uridine kinase: udk.
  UMP <=> Uridine. dUTP + Uridine <=> dUDP + UMP (R02332). Catalysed by uridine kinase: udk.
  Thiamin diphosphate <=> Thiamin monophosphate. Thiamin diphosphate + H2O <=> Thiamin monophosphate + Orthophosphate (R00615, EC 3.6.1.-). Catalysed by ribosome biogenesis GTPase / thiamine phosphate phosphatase: rsgA.
  2,4,6/3,5-Pentahydroxycyclohexanone <=> 3D-3,5/4-Trihydroxycyclohexane-1,2-dione. 2,4,6/3,5-Pentahydroxycyclohexanone <=> 3D-3,5/4-Trihydroxycyclohexane-1,2-dione + H2O (R02782, EC 4.2.1.44). Catalysed by inosose dehydratase: iolE (LHUE1_001316).
  3D-3,5/4-Trihydroxycyclohexane-1,2-dione <=> 5-Deoxy-D-glucuronate. 3D-3,5/4-Trihydroxycyclohexane-1,2-dione + H2O <=> 5-Deoxy-D-glucuronate (R08603, EC 3.7.1.22). Catalysed by 3D-(3,5/4)-trihydroxycyclohexane-1,2-dione acylhydrolase (decyclizing): iolD (LHUE1_001313).
  Links Ubiquinol and Ubiquinone. 2 Ubiquinol + Oxygen + 4 H+ <=> 2 Ubiquinone + 2 H2O + 4 H+ (R11325, EC 7.1.1.7). Catalysed by cytochrome bd ubiquinol oxidase subunit II: cydB (LHUE1_000309), cydB (LHUE1_001089).
  meso-2,6-Diaminoheptanedioate <=> UDP-N-acetylmuramoyl-L-alanyl-gamma-D-glutamyl-meso-2,6-diaminopimelate. ATP + UDP-N-acetylmuramoyl-L-alanyl-D-glutamate + meso-2,6-Diaminoheptanedioate <=> ADP + Orthophosphate + UDP-N-acetylmuramoyl-L-alanyl-gamma-D-glutamyl-meso-2,6-diaminopimelate (R02788, EC 6.3.2.13). Catalysed by UDP-N-acetylmuramoyl-L-alanyl-D-glutamate--2,6-diaminopimelate ligase: LHUE1_001305.
  UDP-N-acetylmuramoyl-L-alanyl-D-glutamyl-6-carboxy-L-lysyl-D-alanyl-D-alanine <=> Undecaprenyl-diphospho-N-acetylmuramoyl-L-alanyl-D-glutamyl-meso-2,6-diaminopimeloyl-D-alanyl-D-alanine. UDP-N-acetylmuramoyl-L-alanyl-D-glutamyl-6-carboxy-L-lysyl-D-alanyl-D-alanine + di-trans,poly-cis-Undecaprenyl phosphate <=> UMP + Undecaprenyl-diphospho-N-acetylmuramoyl-L-alanyl-D-glutamyl-meso-2,6-diaminopimeloyl-D-alanyl-D-alanine (R05630, EC 2.7.8.13). Catalysed by phospho-N-acetylmuramoyl-pentapeptide-transferase: mraY (LHUE1_002342).
  Undecaprenyl-diphospho-N-acetylmuramoyl-L-alanyl-D-glutamyl-meso-2,6-diaminopimeloyl-D-alanyl-D-alanine <=> Undecaprenyl-diphospho-N-acetylmuramoyl-(N-acetylglucosamine)-L-alanyl-D-glutamyl-meso-2,6-diaminopimeloyl-D-alanyl-D-alanine. Undecaprenyl-diphospho-N-acetylmuramoyl-L-alanyl-D-glutamyl-meso-2,6-diaminopimeloyl-D-alanyl-D-alanine + UDP-N-acetyl-alpha-D-glucosamine <=> Undecaprenyl-diphospho-N-acetylmuramoyl-(N-acetylglucosamine)-L-alanyl-D-glutamyl-meso-2,6-diaminopimeloyl-D-alanyl-D-alanine + UDP (R05032, EC 2.4.1.227). Catalysed by UDP-N-acetylglucosamine--N-acetylmuramyl-(pentapeptide) pyrophosphoryl-undecaprenol N-acetylglucosamine transferase: murG (LHUE1_002344).
  alpha,alpha'-Trehalose 6-phosphate <=> D-Glucose. H2O + alpha,alpha'-Trehalose 6-phosphate <=> D-Glucose + D-Glucose 6-phosphate (R00837, EC 3.2.1.93). Catalysed by trehalose-6-phosphate hydrolase: treC (LHUE1_001695).
  L-Xylulose 1-phosphate <=> Glycolaldehyde. L-Xylulose 1-phosphate <=> Glycerone phosphate + Glycolaldehyde (R01785, EC 4.1.2.19). Catalysed by rhamnulose-1-phosphate aldolase: rhaD (LHUE1_000093), rhaD (LHUE1_000798).
  Nicotinate D-ribonucleotide <=> Nicotinate. Nicotinate D-ribonucleotide + Diphosphate + ADP + Orthophosphate <=> Nicotinate + 5-Phospho-alpha-D-ribose 1-diphosphate + ATP + H2O + H+ (R01724, EC 6.3.4.21). Catalysed by nicotinate phosphoribosyltransferase: LHUE1_000908.
  Nicotinate D-ribonucleoside <=> Nicotinate. Nicotinate D-ribonucleoside + Orthophosphate <=> Nicotinate + alpha-D-Ribose 1-phosphate + H+ (R02295, EC 2.4.2.1). Catalysed by purine-nucleoside phosphorylase: deoD.
  dGDP <=> dGTP. dGTP + Pyruvate <=> dGDP + Phosphoenolpyruvate (R01858, EC 2.7.1.40). Catalysed by pyruvate kinase: pyk.
  dCDP <=> dCMP. ATP + dCMP <=> ADP + dCDP (R01665, EC 2.7.4.25). Catalysed by CMP/dCMP kinase: cmk.
  L-Alanine <=> Pyruvate. L-Alanine + NAD+ + H2O <=> Pyruvate + Ammonia + NADH + H+ (R00396, EC 1.4.1.1). Catalysed by alanine dehydrogenase: ald (LHUE1_000292).
  L-Alanine <=> D-Alanine (R00401, EC 5.1.1.1). Catalysed by alanine racemase: alr (LHUE1_000657).
  Pyridoxamine phosphate <=> Pyridoxamine. ATP + Pyridoxamine <=> ADP + Pyridoxamine phosphate (R02493, EC 2.7.1.35). Catalysed by pyridoxine kinase: LHUE1_001688.
  D-Gluconic acid <=> 6-Phospho-D-gluconate. ATP + D-Gluconic acid <=> ADP + 6-Phospho-D-gluconate (R01737, EC 2.7.1.12). Catalysed by gluconokinase: gntK (LHUE1_001323).
  2-Dehydro-3-deoxy-D-gluconate <=> (4S)-4,6-Dihydroxy-2,5-dioxohexanoate. 2-Dehydro-3-deoxy-D-gluconate + NAD+ <=> (4S)-4,6-Dihydroxy-2,5-dioxohexanoate + NADH + H+ (R01542, EC 1.1.1.127). Catalysed by 2-dehydro-3-deoxy-D-gluconate 5-dehydrogenase: kduD (LHUE1_000827).
  O-Phospho-L-serine <=> L-Cysteine. O-Phospho-L-serine + Hydrogen sulfide <=> L-Cysteine + Orthophosphate (R07274, EC 2.5.1.47). Catalysed by cysteine synthase: cysK.
  Thiamine <=> 5-(2-Hydroxyethyl)-4-methylthiazole + 4-Amino-5-hydroxymethyl-2-methylpyrimidine. Thiamine + H2O <=> 4-Amino-5-hydroxymethyl-2-methylpyrimidine + 5-(2-Hydroxyethyl)-4-methylthiazole + H+ (R02133, EC 3.5.99.2). Catalysed by thiaminase (transcriptional activator TenA): tenA (LHUE1_001407).
  4-Amino-5-aminomethyl-2-methylpyrimidine <=> 4-Amino-5-hydroxymethyl-2-methylpyrimidine. 4-Amino-5-aminomethyl-2-methylpyrimidine + H2O <=> 4-Amino-5-hydroxymethyl-2-methylpyrimidine + Ammonia (R09993, EC 3.5.99.2). Catalysed by thiaminase (transcriptional activator TenA): tenA.
  Thymine <=> Thymidine. Thymidine + Orthophosphate <=> Thymine + 2-Deoxy-D-ribose 1-phosphate (R01570, EC 2.4.2.2). Catalysed by pyrimidine-nucleoside phosphorylase: LHUE1_000311.
  Thymidine <=> dTMP. ATP + Thymidine <=> ADP + dTMP (R01567, EC 2.7.1.21). Catalysed by thymidine kinase: LHUE1_002234.
  dTTP <=> dTMP. dTTP + H2O <=> dTMP + Diphosphate (R11323, EC 3.6.1.-). Catalysed by nucleoside triphosphate pyrophosphatase: LHUE1_000336.
  3-Oxopimeloyl-CoA <=> Glutaryl-CoA. 3-Oxopimeloyl-CoA + CoA <=> Glutaryl-CoA + Acetyl-CoA (R05586, EC 2.3.1.16). Catalysed by acetyl-CoA acyltransferase: LHUE1_000621.
  Starch <=> Dextrin. Starch <=> Dextrin + Maltose (R02112, EC 3.2.1.133). Catalysed by cyclomaltodextrinase / maltogenic alpha-amylase / neopullulanase: LHUE1_002032.
  Cyclomaltodextrin <=> Maltodextrin. Cyclomaltodextrin + H2O <=> Maltodextrin (R03122, EC 3.2.1.54). Catalysed by cyclomaltodextrinase / maltogenic alpha-amylase / neopullulanase: LHUE1_002032.
  Maltodextrin <=> Maltose. Maltodextrin + H2O <=> Maltose (R11262, EC 3.2.1.133). Catalysed by cyclomaltodextrinase / maltogenic alpha-amylase / neopullulanase: LHUE1_002032.
  Propanoate <=> Propanoyl phosphate. ATP + Propanoate <=> ADP + Propanoyl phosphate (R01353, EC 2.7.2.1). Catalysed by acetate kinase: LHUE1_000285.
  D-Tagatose 6-phosphate <=> D-Tagatose 1,6-bisphosphate. D-Tagatose 6-phosphate + ATP <=> D-Tagatose 1,6-bisphosphate + ADP (R03236, EC 2.7.1.11). Catalysed by 6-phosphofructokinase 1: pfkA.
  D-Tagatose 1,6-bisphosphate <=> D-Glyceraldehyde 3-phosphate. D-Tagatose 1,6-bisphosphate <=> Glycerone phosphate + D-Glyceraldehyde 3-phosphate (R01069, EC 4.1.2.40). Catalysed by tagatose 1,6-diphosphate aldolase: LHUE1_000693.
  D-Tagatose 6-phosphate <=> D-Tagatose 1,6-bisphosphate. CTP + D-Tagatose 6-phosphate <=> CDP + D-Tagatose 1,6-bisphosphate (R03237, EC 2.7.1.11). Catalysed by 6-phosphofructokinase 1: pfkA.
  D-Tagatose 6-phosphate <=> D-Tagatose 1,6-bisphosphate. UTP + D-Tagatose 6-phosphate <=> UDP + D-Tagatose 1,6-bisphosphate (R03238, EC 2.7.1.11). Catalysed by 6-phosphofructokinase 1: pfkA.
  D-Tagatose 6-phosphate <=> D-Tagatose 1,6-bisphosphate. ITP + D-Tagatose 6-phosphate <=> IDP + D-Tagatose 1,6-bisphosphate (R03239, EC 2.7.1.11). Catalysed by 6-phosphofructokinase 1: pfkA.
  Glycerone <=> Glycerone phosphate. Phosphoenolpyruvate + Glycerone <=> Pyruvate + Glycerone phosphate (R01012, EC 2.7.1.121). Catalysed by phosphoenolpyruvate---glycerone phosphotransferase subunit DhaK: dhaK (LHUE1_001536); phosphoenolpyruvate---glycerone phosphotransferase subunit DhaL: dhaL (LHUE1_001535); phosphoenolpyruvate---glycerone phosphotransferase subunit DhaM: dhaM (LHUE1_001534).
  3,4-Dihydroxymandelaldehyde <=> 3,4-Dihydroxyphenylethyleneglycol. 3,4-Dihydroxyphenylethyleneglycol + NAD+ <=> 3,4-Dihydroxymandelaldehyde + NADH + H+ (R04880, EC 1.1.1.1). Catalysed by acetaldehyde dehydrogenase / alcohol dehydrogenase: adhE.
  3'-Phosphoadenylyl sulfate <=> Adenylyl sulfate. 3'-Phosphoadenylyl sulfate + H2O <=> Adenylyl sulfate + Orthophosphate (R00508, EC 3.1.3.7). Catalysed by bifunctional oligoribonuclease and PAP phosphatase NrnA: LHUE1_000927, LHUE1_001840.
  UDP-L-arabinose <=> UDP-L-arabinofuranose (R09009, EC 5.4.99.9). Catalysed by UDP-galactopyranose mutase: glf.
  Lactose <=> alpha-D-Glucose + D-Galactose. Lactose + H2O <=> alpha-D-Glucose + D-Galactose (R01678, EC 3.2.1.23). Catalysed by evolved beta-galactosidase subunit alpha: ebgA (LHUE1_001493).
  Lactose 6'-phosphate <=> D-Galactose 6-phosphate. Lactose 6'-phosphate + H2O <=> beta-D-Glucose + D-Galactose 6-phosphate (R03256, EC 3.2.1.85). Catalysed by 6-phospho-beta-galactosidase: lacG (LHUE1_001366).
  D-Galactose 6-phosphate <=> D-Tagatose 6-phosphate (R03240, EC 5.3.1.26). Catalysed by galactose-6-phosphate isomerase: lacB (LHUE1_001703), lacA (LHUE1_001704), lacB (LHUE1_001751), lacA (LHUE1_001752).
  sn-Glycerol 3-phosphate <=> Glycerone phosphate. sn-Glycerol 3-phosphate + Oxygen <=> Glycerone phosphate + Hydrogen peroxide (R00846, EC 1.1.3.21). Catalysed by alpha-glycerophosphate oxidase: glpO (LHUE1_001733).
  sn-Glycerol 3-phosphate <=> Glycerol. ATP + Glycerol <=> ADP + sn-Glycerol 3-phosphate (R00847, EC 2.7.1.30). Catalysed by glycerol kinase: glpK (LHUE1_001734).
  sn-Glycerol 3-phosphate <=> 1-Acyl-sn-glycerol 3-phosphate. Acyl phosphate + sn-Glycerol 3-phosphate <=> 1-Acyl-sn-glycerol 3-phosphate + Orthophosphate (R12241, EC 2.3.1.275). Catalysed by acyl phosphate:glycerol-3-phosphate acyltransferase: plsY (LHUE1_002471).
  Diglucosyldiacylglycerol <=> Glycerophosphoglycoglycerolipid. Phosphatidylglycerol + Diglucosyldiacylglycerol <=> 1,2-Diacyl-sn-glycerol + Glycerophosphoglycoglycerolipid (R05081, EC 2.7.8.20). Catalysed by lipoteichoic acid synthase: LHUE1_002204.
  alpha-Kojibiosyldiacylglycerol <=> Glycerophosphoglycoglycerolipid. Phosphatidylglycerol + alpha-Kojibiosyldiacylglycerol <=> 1,2-Diacyl-sn-glycerol + Glycerophosphoglycoglycerolipid (R10849, EC 2.7.8.20). Catalysed by lipoteichoic acid synthase: LHUE1_002204.
  N-Acetyl-D-glucosamine 6-phosphate <=> D-Glucosamine 6-phosphate. N-Acetyl-D-glucosamine 6-phosphate + H2O <=> D-Glucosamine 6-phosphate + Acetate (R02059, EC 3.5.1.25). Catalysed by N-acetylglucosamine-6-phosphate deacetylase: nagA (LHUE1_001380), nagA (LHUE1_002839).
  N-Acetyl-D-glucosamine 6-phosphate <=> N-Acetylmuramic acid 6-phosphate. (R)-Lactate + N-Acetyl-D-glucosamine 6-phosphate <=> N-Acetylmuramic acid 6-phosphate + H2O (R08555, EC 4.2.1.126). Catalysed by N-acetylmuramic acid 6-phosphate etherase: murQ (LHUE1_000921), murQ (LHUE1_001205).
  Globotriaosylceramide <=> Globoside. H2O + Globoside <=> N-Acetyl-D-galactosamine + Globotriaosylceramide (R05963, EC 3.2.1.52). Catalysed by hexosaminidase: LHUE1_001373.
  GM3 <=> GM2. GM2 + H2O <=> GM3 + N-Acetyl-D-galactosamine (R06004, EC 3.2.1.52). Catalysed by hexosaminidase: LHUE1_001373.
  5-Dehydro-4-deoxy-D-glucuronate <=> (4S)-4,6-Dihydroxy-2,5-dioxohexanoate (R04383, EC 5.3.1.17). Catalysed by 4-deoxy-L-threo-5-hexosulose-uronate ketol-isomerase: kduI (LHUE1_000826).
  CDP-diacylglycerol <=> Phosphatidylglycerophosphate. CDP-diacylglycerol + sn-Glycerol 3-phosphate <=> CMP + Phosphatidylglycerophosphate (R01801, EC 2.7.8.5). Catalysed by CDP-diacylglycerol---glycerol-3-phosphate 3-phosphatidyltransferase: pgsA (LHUE1_001978).
  Cardiolipin <=> Phosphatidylglycerol. 2 Phosphatidylglycerol <=> Cardiolipin + Glycerol (R07390, EC 2.7.8.-). Catalysed by cardiolipin synthase A/B: cls (LHUE1_002335), cls (LHUE1_002520).
  D-Glucose 6-phosphate <=> D-Glucose. ATP + D-Glucose <=> ADP + D-Glucose 6-phosphate (R00299, EC 2.7.1.2). Catalysed by glucokinase: LHUE1_002695.
  D-Glucose 6-phosphate <=> D-Fructose 6-phosphate (R00771, EC 5.3.1.9). Catalysed by glucose-6-phosphate isomerase: LHUE1_002207.
  Lactosylceramide sulfate <=> Gangliotriaosylceramide-II3 sulfate. Gangliotriaosylceramide-II3 sulfate + H2O <=> Lactosylceramide sulfate + N-Acetyl-D-galactosamine (R12963, EC 3.2.1.52). Catalysed by hexosaminidase: LHUE1_001373.
  L-Fuculose 1-phosphate <=> Glycerone phosphate. L-Fuculose 1-phosphate <=> Glycerone phosphate + (S)-Lactaldehyde (R02262, EC 4.1.2.17). Catalysed by L-fuculose-phosphate aldolase: LHUE1_001487.
  L-Asparagine <=> L-Aspartate. ATP + L-Aspartate + L-Glutamine + H2O <=> AMP + Diphosphate + L-Asparagine + L-Glutamate (R00578, EC 6.3.5.4). Catalysed by asparagine synthase (glutamine-hydrolysing): asnB (LHUE1_000281).
  ITP <=> IDP. ATP + IDP <=> ADP + ITP (R00722, EC 2.7.4.6). Catalysed by nucleoside-diphosphate kinase: ndk.
  Ethanol <=> Acetaldehyde. Ethanol + NAD+ <=> Acetaldehyde + NADH + H+ (R00754, EC 1.1.1.1). Catalysed by acetaldehyde dehydrogenase / alcohol dehydrogenase: adhE.
  D-Ribose <=> D-Ribose 5-phosphate. ATP + D-Ribose <=> ADP + D-Ribose 5-phosphate (R01051, EC 2.7.1.15). Catalysed by ribokinase: rbsK (LHUE1_001413).
  Butanal <=> Butanoyl-CoA. Butanal + CoA + NAD+ <=> Butanoyl-CoA + NADH + H+ (R01172, EC 1.2.1.10). Catalysed by acetaldehyde dehydrogenase / alcohol dehydrogenase: adhE.
  2-Oxosuccinamate <=> Oxaloacetate. 2-Oxosuccinamate + H2O <=> Oxaloacetate + Ammonia (R00348, EC 3.5.1.3). Catalysed by omega-amidase: LHUE1_001064.
  Butanoic acid <=> Butanoyl-CoA. Butanoyl-CoA + Acetate <=> Butanoic acid + Acetyl-CoA (R01179, EC 2.8.3.8). Catalysed by acetate CoA/acetoacetate CoA-transferase beta subunit: LHUE1_000619.
  Nicotinamide-beta-riboside <=> Nicotinamide. Nicotinamide-beta-riboside + Orthophosphate <=> Nicotinamide + alpha-D-Ribose 1-phosphate (R02294, EC 2.4.2.1). Catalysed by purine-nucleoside phosphorylase: deoD.
  L-Rhamnulose 1-phosphate <=> Glycerone phosphate. L-Rhamnulose 1-phosphate <=> Glycerone phosphate + (S)-Lactaldehyde (R02263, EC 4.1.2.19). Catalysed by rhamnulose-1-phosphate aldolase: rhaD.
  Deoxycytidine <=> Deoxyuridine. Deoxycytidine + H2O <=> Deoxyuridine + Ammonia (R02485, EC 3.5.4.5). Catalysed by cytidine deaminase: LHUE1_002564.
  Deoxyuridine <=> dUMP. ATP + Deoxyuridine <=> ADP + dUMP (R02099, EC 2.7.1.21). Catalysed by thymidine kinase: LHUE1_002234.
  Deoxyuridine <=> Uracil. Deoxyuridine + Orthophosphate <=> Uracil + 2-Deoxy-D-ribose 1-phosphate (R02484, EC 2.4.2.2, 2.4.2.1). Catalysed by pyrimidine-nucleoside phosphorylase: LHUE1_000311; purine-nucleoside phosphorylase: deoD.
  beta-D-Fructose 6-phosphate <=> alpha-D-Glucose 6-phosphate. alpha-D-Glucose 6-phosphate <=> beta-D-Fructose 6-phosphate (R02740, EC 5.3.1.9). Catalysed by glucose-6-phosphate isomerase: LHUE1_002207.
  2-Deoxy-D-ribose 5-phosphate <=> D-Glyceraldehyde 3-phosphate. 2-Deoxy-D-ribose 5-phosphate <=> D-Glyceraldehyde 3-phosphate + Acetaldehyde (R01066, EC 4.1.2.4). Catalysed by deoxyribose-phosphate aldolase: deoC (LHUE1_000198), deoC (LHUE1_001359).
  2-Deoxy-D-ribose 5-phosphate <=> Deoxyribose. 2-Deoxy-D-ribose 5-phosphate + ADP <=> Deoxyribose + ATP (R02750, EC 2.7.1.15). Catalysed by ribokinase: rbsK.
  UDP-N-acetylmuramoyl-L-alanine <=> UDP-N-acetylmuramoyl-L-alanyl-D-glutamate. ATP + UDP-N-acetylmuramoyl-L-alanine + D-Glutamate <=> ADP + Orthophosphate + UDP-N-acetylmuramoyl-L-alanyl-D-glutamate (R02783, EC 6.3.2.9). Catalysed by UDP-N-acetylmuramoylalanine--D-glutamate ligase: murD (LHUE1_002343).
  UDPMurNAc(oyl-L-Ala-D-gamma-Glu-L-Lys-D-Ala-D-Ala) <=> MurAc(oyl-L-Ala-D-gamma-Glu-L-Lys-D-Ala-D-Ala)-diphospho-undecaprenol. UDPMurNAc(oyl-L-Ala-D-gamma-Glu-L-Lys-D-Ala-D-Ala) + di-trans,poly-cis-Undecaprenyl phosphate <=> UMP + MurAc(oyl-L-Ala-D-gamma-Glu-L-Lys-D-Ala-D-Ala)-diphospho-undecaprenol (R05629, EC 2.7.8.13). Catalysed by phospho-N-acetylmuramoyl-pentapeptide-transferase: mraY.
  MurAc(oyl-L-Ala-D-gamma-Glu-L-Lys-D-Ala-D-Ala)-diphospho-undecaprenol <=> Undecaprenyl-diphospho-N-acetylmuramoyl-(N-acetylglucosamine)-L-alanyl-gamma-D-glutamyl-L-lysyl-D-alanyl-D-alanine. MurAc(oyl-L-Ala-D-gamma-Glu-L-Lys-D-Ala-D-Ala)-diphospho-undecaprenol + UDP-N-acetyl-alpha-D-glucosamine <=> Undecaprenyl-diphospho-N-acetylmuramoyl-(N-acetylglucosamine)-L-alanyl-gamma-D-glutamyl-L-lysyl-D-alanyl-D-alanine + UDP (R05662, EC 2.4.1.227). Catalysed by UDP-N-acetylglucosamine--N-acetylmuramyl-(pentapeptide) pyrophosphoryl-undecaprenol N-acetylglucosamine transferase: murG.
  Undecaprenyl-diphospho-N-acetylmuramoyl-(N-acetylglucosamine)-L-alanyl-gamma-D-glutamyl-L-lysyl-D-alanyl-D-alanine <=> Undecaprenyl-diphospho-N-acetylmuramoyl-(N-acetylglucosamine)-L-alanyl-D-isoglutaminyl-L-lysyl-D-alanyl-D-alanine. ATP + Undecaprenyl-diphospho-N-acetylmuramoyl-(N-acetylglucosamine)-L-alanyl-gamma-D-glutamyl-L-lysyl-D-alanyl-D-alanine + Ammonia <=> ADP + Orthophosphate + Undecaprenyl-diphospho-N-acetylmuramoyl-(N-acetylglucosamine)-L-alanyl-D-isoglutaminyl-L-lysyl-D-alanyl-D-alanine (R05030, EC 6.3.5.13). Catalysed by lipid II isoglutaminyl synthase (glutamine-hydrolysing): LHUE1_001286.
  Pantetheine <=> Pantetheine 4'-phosphate. ATP + Pantetheine <=> ADP + Pantetheine 4'-phosphate (R02971, EC 2.7.1.33). Catalysed by type I pantothenate kinase: coaA.
  UDP-N-acetylmuramoyl-L-alanine <=> UDP-N-acetylmuramate. ATP + UDP-N-acetylmuramate + L-Alanine <=> ADP + Orthophosphate + UDP-N-acetylmuramoyl-L-alanine (R03193, EC 6.3.2.8). Catalysed by UDP-N-acetylmuramate--alanine ligase: murC (LHUE1_002749).
  2-Carboxy-2,5-dihydro-5-oxofuran-2-acetate <=> 2-Oxo-2,3-dihydrofuran-5-acetate. 2-Carboxy-2,5-dihydro-5-oxofuran-2-acetate <=> 2-Oxo-2,3-dihydrofuran-5-acetate + CO2 (R03470, EC 4.1.1.44). Catalysed by 4-carboxymuconolactone decarboxylase: LHUE1_002287, LHUE1_002401.
  2',3'-Cyclic AMP <=> 3'-AMP. 2',3'-Cyclic AMP + H2O <=> 3'-AMP (R03537, EC 3.1.4.16). Catalysed by 2',3'-cyclic-nucleotide 2'-phosphodiesterase / 3'-nucleotidase: LHUE1_002423.
  3'-AMP <=> Adenosine. 3'-AMP + H2O <=> Adenosine + Orthophosphate (R01562, EC 3.1.3.6). Catalysed by 2',3'-cyclic-nucleotide 2'-phosphodiesterase / 3'-nucleotidase: LHUE1_002423.
  2',3'-Cyclic UMP <=> 3'-UMP. 2',3'-Cyclic UMP + H2O <=> 3'-UMP (R03538, EC 3.1.4.16). Catalysed by 2',3'-cyclic-nucleotide 2'-phosphodiesterase / 3'-nucleotidase: LHUE1_002423.
  3'-UMP <=> Uridine. 3'-UMP + H2O <=> Uridine + Orthophosphate (R01877, EC 3.1.3.6). Catalysed by 2',3'-cyclic-nucleotide 2'-phosphodiesterase / 3'-nucleotidase: LHUE1_002423.
  Carbamate <=> Carbamoyl phosphate. ATP + Carbamate <=> ADP + Carbamoyl phosphate (R01395, EC 6.3.5.5). Catalysed by carbamoyl-phosphate synthase large subunit: carB; carbamoyl-phosphate synthase small subunit: LHUE1_002508.
  D-Allulose 6-phosphate <=> D-Fructose 6-phosphate (R09031, EC 5.1.3.-). Catalysed by D-allulose-6-phosphate 3-epimerase: alsE (LHUE1_001463).
  L-Selenocysteine <=> L-Alanine + Hydrogen selenide. L-Selenocysteine + Reduced acceptor <=> Hydrogen selenide + L-Alanine + Acceptor (R03599, EC 4.4.1.16). Catalysed by cysteine desulfurase / selenocysteine lyase: LHUE1_002262.
  Selenophosphoric acid <=> L-Selenocysteinyl-tRNA(Sec). L-Seryl-tRNA(Sec) + Selenophosphoric acid <=> L-Selenocysteinyl-tRNA(Sec) + Orthophosphate (R08219, EC 2.9.1.1). Catalysed by L-seryl-tRNA(Ser) seleniumtransferase: LHUE1_000843.
  Glutaminyl-tRNA <=> L-Glutamyl-tRNA(Gln). Glutaminyl-tRNA + L-Glutamate + Orthophosphate + ADP <=> L-Glutamyl-tRNA(Gln) + L-Glutamine + ATP + H2O (R03905, EC 6.3.5.7). Catalysed by aspartyl-tRNA(Asn)/glutamyl-tRNA(Gln) amidotransferase subunit A: gatA (LHUE1_002103); aspartyl-tRNA(Asn)/glutamyl-tRNA(Gln) amidotransferase subunit B: gatB (LHUE1_002104); aspartyl-tRNA(Asn)/glutamyl-tRNA(Gln) amidotransferase subunit C: gatC (LHUE1_002102).
  L-Glutamyl-tRNA(Gln) <=> L-Glutamate. ATP + L-Glutamate + tRNA(Gln) <=> AMP + Diphosphate + L-Glutamyl-tRNA(Gln) (R03651, EC 6.1.1.24). Catalysed by nondiscriminating glutamyl-tRNA synthetase: gltX.
  2',3'-Cyclic CMP <=> 3'-CMP. 2',3'-Cyclic CMP + H2O <=> 3'-CMP (R03929, EC 3.1.4.16). Catalysed by 2',3'-cyclic-nucleotide 2'-phosphodiesterase / 3'-nucleotidase: LHUE1_002423.
  3'-CMP <=> Cytidine. 3'-CMP + H2O <=> Cytidine + Orthophosphate (R02370, EC 3.1.3.6). Catalysed by 2',3'-cyclic-nucleotide 2'-phosphodiesterase / 3'-nucleotidase: LHUE1_002423.
  Globoside <=> alpha-D-Galactosyl-(1->4)-beta-D-galactosyl-(1->4)-beta-D-glucosyl-(1<->1)-ceramide. alpha-D-Galactosyl-(1->4)-beta-D-galactosyl-(1->4)-beta-D-glucosyl-(1<->1)-ceramide + N-Acetyl-D-galactosamine <=> Globoside + H2O (R04184, EC 3.2.1.52). Catalysed by hexosaminidase: LHUE1_001373.
  4-Hydroxyphenylethanol <=> 4-Hydroxyphenylacetaldehyde. 4-Hydroxyphenylethanol + NAD+ <=> 4-Hydroxyphenylacetaldehyde + NADH + H+ (R04304, EC 1.1.1.90). Catalysed by aryl-alcohol dehydrogenase: LHUE1_000804.
  N-Acetyl-D-galactosaminyl-(N-acetylneuraminyl)-D-galactosyl-D-glucosylceramide <=> GM3. N-Acetyl-D-galactosaminyl-(N-acetylneuraminyl)-D-galactosyl-D-glucosylceramide + H2O <=> GM3 + N-Acetyl-D-galactosamine (R04586, EC 3.2.1.52). Catalysed by hexosaminidase: LHUE1_001373.
  L-Selenocystathionine <=> Selenohomocysteine. L-Selenocystathionine + H2O <=> Selenohomocysteine + Ammonia + Pyruvate (R04941, EC 4.4.1.13). Catalysed by cysteine-S-conjugate beta-lyase: LHUE1_001146, LHUE1_001670.
  Selenohomocysteine <=> L-Selenomethionine. Selenohomocysteine + 5-Methyltetrahydropteroyltri-L-glutamate <=> L-Selenomethionine + Tetrahydropteroyltri-L-glutamate (R09365, EC 2.1.1.14). Catalysed by 5-methyltetrahydropteroyltriglutamate--homocysteine methyltransferase: metE.
  L-Selenomethionine <=> Selenomethionyl-tRNA(Met). ATP + L-Selenomethionine + tRNA(Met) <=> AMP + Diphosphate + Selenomethionyl-tRNA(Met) (R04773, EC 6.1.1.10). Catalysed by methionyl-tRNA synthetase: metG (LHUE1_000699).
  D-Urobilinogen <=> Bilirubin beta-diglucuronide. Bilirubin beta-diglucuronide + 2 H2O + 3 Reduced acceptor <=> D-Urobilinogen + 2 D-Glucuronate + 3 Acceptor (R04979, EC 3.2.1.31). Catalysed by beta-glucuronidase: uidA.
  GA2 <=> Lactosylceramide. GA2 + H2O <=> Lactosylceramide + N-Acetyl-D-galactosamine (R03492, EC 3.2.1.52). Catalysed by hexosaminidase: LHUE1_001373.
  2',3'-Cyclic GMP <=> Guanosine 3'-phosphate. 2',3'-Cyclic GMP + H2O <=> Guanosine 3'-phosphate (R05135, EC 3.1.4.16). Catalysed by 2',3'-cyclic-nucleotide 2'-phosphodiesterase / 3'-nucleotidase: LHUE1_002423.
  Guanosine 3'-phosphate <=> Guanosine. Guanosine 3'-phosphate + H2O <=> Guanosine + Orthophosphate (R02148, EC 3.1.3.6). Catalysed by 2',3'-cyclic-nucleotide 2'-phosphodiesterase / 3'-nucleotidase: LHUE1_002423.
  trans-3-Chloroallyl aldehyde <=> trans-3-Chloro-2-propene-1-ol. trans-3-Chloro-2-propene-1-ol + NAD+ <=> trans-3-Chloroallyl aldehyde + NADH + H+ (R05233, EC 1.1.1.1). Catalysed by acetaldehyde dehydrogenase / alcohol dehydrogenase: adhE.
  cis-3-Chloroallyl aldehyde <=> cis-3-Chloro-2-propene-1-ol. cis-3-Chloro-2-propene-1-ol + NAD+ <=> cis-3-Chloroallyl aldehyde + NADH + H+ (R05234, EC 1.1.1.1). Catalysed by acetaldehyde dehydrogenase / alcohol dehydrogenase: adhE.
  N-Acetyl-D-galactosamine <=> N-Acetyl-D-galactosamine 6-phosphate. N-Acetyl-D-galactosamine + Protein N(pi)-phospho-L-histidine <=> N-Acetyl-D-galactosamine 6-phosphate + Protein histidine (R08366, EC 2.7.1.-). Catalysed by N-acetylgalactosamine PTS system EIIA component: LHUE1_000818; N-acetylgalactosamine PTS system EIID component: LHUE1_000819.
  D-Galactosamine <=> D-Galactosamine 6-phosphate. D-Galactosamine + Protein N(pi)-phospho-L-histidine <=> D-Galactosamine 6-phosphate + Protein histidine (R08367, EC 2.7.1.-). Catalysed by N-acetylgalactosamine PTS system EIIA component: LHUE1_000818; galactosamine PTS system EIIB component: agaB (LHUE1_001741); galactosamine PTS system EIIC component: agaC (LHUE1_001742); galactosamine PTS system EIID component: agaD (LHUE1_001743).
  1-Keto-D-chiro-inositol <=> 2,4,6/3,5-Pentahydroxycyclohexanone (R09952, EC 5.3.99.11). Catalysed by 2-keto-myo-inositol isomerase: LHUE1_001319.
  Acyl-[acyl-carrier protein] <=> Acyl phosphate. Acyl-[acyl-carrier protein] + Orthophosphate <=> Acyl phosphate + Acyl-carrier protein (R12240, EC 2.3.1.274). Catalysed by phosphate acyltransferase: plsX (LHUE1_002651).
  Acyl-[acyl-carrier protein] + Malonyl-[acyl-carrier protein] <=> 3-Oxoacyl-[acyl-carrier protein] + CO2 + Acyl-carrier protein (R02768, EC 2.3.1.179). Catalysed by 3-oxoacyl-[acyl-carrier-protein] synthase II: fabF.

[Other genes on the map]
  atpB (LHUE1_002240): F-type H+-transporting ATPase subunit a [K02108]
  atpF (LHUE1_002242): F-type H+-transporting ATPase subunit b [K02109]
  atpE (LHUE1_002241): F-type H+-transporting ATPase subunit c [K02110]
  atpA (LHUE1_002244): F-type H+/Na+-transporting ATPase subunit alpha [K02111; EC 7.1.2.2, 7.2.2.1]
  atpD (LHUE1_002246): F-type H+/Na+-transporting ATPase subunit beta [K02112; EC 7.1.2.2, 7.2.2.1]
  atpH (LHUE1_002243): F-type H+-transporting ATPase subunit delta [K02113]
  LHUE1_002247: F0F1 ATP synthase subunit epsilon [K02114]
  LHUE1_002245: F0F1 ATP synthase subunit gamma [K02115]
  nagB (LHUE1_001054): glucosamine-6-phosphate deaminase [K02564; EC 3.5.99.6]
  LHUE1_001869: transglycosylase domain-containing protein [K03693]
  LHUE1_002537: PBP1A family penicillin-binding protein [K05366; EC 2.4.99.28, 3.4.16.4]
  LHUE1_002341: penicillin-binding protein [K08724]
  LHUE1_001063: pyridoxal phosphate-dependent aminotransferase [K08969; EC 2.6.1.117]

The pathway described above: Metabolic pathways - Lacticaseibacillus huelsenbergensis
KEGG pathway lhn01100

[Modules complete in this genome]
  Cysteine biosynthesis, serine => cysteine (M00021)
  C10-C20 isoprenoid biosynthesis, bacteria (M00364)
  Histidine biosynthesis, PRPP => histidine (M00026)
  De novo purine biosynthesis, PRPP + glutamine => IMP (M00048)
  Adenine ribonucleotide biosynthesis, IMP => ADP,ATP (M00049)
  Pyrimidine ribonucleotide biosynthesis, UMP => UDP/UTP,CDP/CTP (M00052)
  Deoxyribonucleotide biosynthesis, ADP/GDP/CDP/UDP => dATP/dGTP/dCTP/dUTP (M00053)
  Formaldehyde assimilation, ribulose monophosphate pathway (M00345)
  Glycolysis, core module involving three-carbon compounds (M00002)
  Gluconeogenesis, oxaloacetate => fructose-6P (M00003)
  Glycolysis (Embden-Meyerhof pathway), glucose => pyruvate (M00001)
  Lysine biosynthesis, acetyl-DAP pathway, aspartate => lysine (M00525)
  Pentose phosphate pathway, non-oxidative phase, fructose-6P => ribose-5P (M00007)
  Proline biosynthesis, glutamate => proline (M00015)
  Coenzyme A biosynthesis, pantothenate => CoA (M00120)
  UDP-Glc biosynthesis, Glc => UDP-Glc (M00549)
  Ascorbate degradation, ascorbate => D-xylulose-5P (M00550)
  Galactose degradation, Leloir pathway, galactose => alpha-D-glucose-1P (M00632)
  UDP-Gal biosynthesis, Gal => UDP-Gal (M00554)
  F-type ATPase, prokaryotes and chloroplasts (M00157)
  Phosphate acetyltransferase-acetate kinase pathway, acetyl-CoA => acetate (M00579)
  Pentose phosphate pathway, archaea, fructose-6P => ribose-5P (M00580)
  Fatty acid biosynthesis, elongation (M00083)
  Pyruvate oxidation, pyruvate => acetyl-CoA (M00307)
  Glycogen biosynthesis, glucose-1P => glycogen/starch (M00854)
  Pyrimidine deoxyribonucleotide biosynthesis, UDP => dTTP (M00938)
  UDP-GlcNAc biosynthesis, prokaryotes, Fru-6P => UDP-GlcNAc (M00909)
  Thiamine salvage pathway, HMP/HET => TMP (M00899)
  UDP-MurNAc biosynthesis, Fru-6P => UDP-MurNAc (M00995)
  UDP-Galf biosynthesis, UDP-Glc => UDP-Galf (M01004)
